2-Oxocarboxylic acid metabolism - Sporomusa acidovorans
KEGG pathway sacv01210
Organism: Sporomusa acidovorans (Prokaryotes > Bacteria > other Bacillota > Sporomusa)
Genes are placed on KEGG's reference pathway by orthology. The organism may not use every step.
Only part of this genome's gene assignments is listed here.
Class: Pathway map

Valine/isoleucine biosynthesis, pyruvate => valine / 2-oxobutanoate => isoleucine (module M00019, complete in this genome)
Step 1: Pyruvate => (S)-2-Acetolactate. (S)-2-Acetolactate + CO2 <=> 2 Pyruvate (R00226, EC 2.2.1.6). Catalysed by acetolactate synthase I/II/III large subunit: ilvB_1 (SPACI_041690), ilvB_2 (SPACI_046430), ilvB_3 (SPACI_053910); acetolactate synthase I/III small subunit: ilvH_1 (SPACI_046420), ilvH_2 (SPACI_053970).
Step 2: (S)-2-Acetolactate <=> 3-Hydroxy-3-methyl-2-oxobutanoic acid (R05071, EC 1.1.1.86). Catalysed by ketol-acid reductoisomerase: ilvC (SPACI_053960).
Step 3: 3-Hydroxy-3-methyl-2-oxobutanoic acid => (R)-2,3-Dihydroxy-3-methylbutanoate. (R)-2,3-Dihydroxy-3-methylbutanoate + NADP+ <=> 3-Hydroxy-3-methyl-2-oxobutanoic acid + NADPH + H+ (R04440, EC 1.1.1.86). Catalysed by ketol-acid reductoisomerase: ilvC.
- Alternative to steps 2-3: (S)-2-Acetolactate => (R)-2,3-Dihydroxy-3-methylbutanoate. (R)-2,3-Dihydroxy-3-methylbutanoate + NADP+ <=> (S)-2-Acetolactate + NADPH + H+ (R04439, EC 1.1.1.86). Catalysed by ketol-acid reductoisomerase: ilvC.
Step 4: (R)-2,3-Dihydroxy-3-methylbutanoate => 3-Methyl-2-oxobutanoic acid. (R)-2,3-Dihydroxy-3-methylbutanoate <=> 3-Methyl-2-oxobutanoic acid + H2O (R04441, EC 4.2.1.9). Catalysed by dihydroxy-acid dehydratase: ilvD_1 (SPACI_001630), ilvD_2 (SPACI_007520), ilvD_3 (SPACI_007620), ilvD_4 (SPACI_007650), ilvD_5 (SPACI_048440), ilvD_6 (SPACI_054200).
Step 5: 3-Methyl-2-oxobutanoic acid <=> L-Valine. L-Valine + 2-Oxoglutarate <=> 3-Methyl-2-oxobutanoic acid + L-Glutamate (R01214, EC 2.6.1.42). Catalysed by branched-chain amino acid aminotransferase: ilvK_1 (SPACI_005050), ilvE_1 (SPACI_019210), ilvE_2 (SPACI_024590), ilvK_2 (SPACI_039680).
Step 6: New starting compound: 2-Oxobutanoate => (S)-2-Aceto-2-hydroxybutanoate. Pyruvate + 2-Oxobutanoate <=> (S)-2-Aceto-2-hydroxybutanoate + CO2 (R08648, EC 2.2.1.6). Catalysed by acetolactate synthase I/II/III large subunit: ilvB_1, ilvB_2, ilvB_3; acetolactate synthase I/III small subunit: ilvH_1, ilvH_2.
Step 7: (S)-2-Aceto-2-hydroxybutanoate <=> (R)-3-Hydroxy-3-methyl-2-oxopentanoate (R05069, EC 1.1.1.86). Catalysed by ketol-acid reductoisomerase: ilvC.
Step 8: (R)-3-Hydroxy-3-methyl-2-oxopentanoate => (R)-2,3-Dihydroxy-3-methylpentanoate. (R)-2,3-Dihydroxy-3-methylpentanoate + NADP+ <=> (R)-3-Hydroxy-3-methyl-2-oxopentanoate + NADPH + H+ (R05068, EC 1.1.1.86). Catalysed by ketol-acid reductoisomerase: ilvC.
Step 9: (R)-2,3-Dihydroxy-3-methylpentanoate => (S)-3-Methyl-2-oxopentanoic acid. (R)-2,3-Dihydroxy-3-methylpentanoate <=> (S)-3-Methyl-2-oxopentanoic acid + H2O (R05070, EC 4.2.1.9). Catalysed by dihydroxy-acid dehydratase: ilvD_1, ilvD_2, ilvD_3, ilvD_4, ilvD_5, ilvD_6.
Step 10: (S)-3-Methyl-2-oxopentanoic acid <=> L-Isoleucine. L-Isoleucine + 2-Oxoglutarate <=> (S)-3-Methyl-2-oxopentanoic acid + L-Glutamate (R02199, EC 2.6.1.42). Catalysed by branched-chain amino acid aminotransferase: ilvK_1, ilvE_1, ilvE_2, ilvK_2.

Ornithine biosynthesis, glutamate => ornithine (module M00028, complete in this genome)
Step 1: L-Glutamate => N-Acetyl-L-glutamate. Acetyl-CoA + L-Glutamate <=> CoA + N-Acetyl-L-glutamate (R00259, EC 2.3.1.1). Catalysed by amino-acid N-acetyltransferase: argA (SPACI_032340).
Step 2: N-Acetyl-L-glutamate => N-Acetyl-L-glutamate 5-phosphate. ATP + N-Acetyl-L-glutamate <=> ADP + N-Acetyl-L-glutamate 5-phosphate (R02649, EC 2.7.2.8). Catalysed by acetylglutamate kinase: argB (SPACI_005000).
Step 3: N-Acetyl-L-glutamate 5-phosphate => N-Acetyl-L-glutamate 5-semialdehyde. N-Acetyl-L-glutamate 5-semialdehyde + Orthophosphate + NADP+ <=> N-Acetyl-L-glutamate 5-phosphate + NADPH + H+ (R03443, EC 1.2.1.38). Catalysed by N-acetyl-gamma-glutamyl-phosphate reductase: argC (SPACI_004980).
Step 4: N-Acetyl-L-glutamate 5-semialdehyde => N-Acetylornithine. N-Acetylornithine + 2-Oxoglutarate <=> N-Acetyl-L-glutamate 5-semialdehyde + L-Glutamate (R02283, EC 2.6.1.11). Catalysed by acetylornithine/N-succinyldiaminopimelate aminotransferase: argD_1 (SPACI_005010).
Step 5: N-Acetylornithine => L-Ornithine. Reaction R00669 or R02282.

Leucine biosynthesis, 2-oxoisovalerate => 2-oxoisocaproate (module M00432, complete in this genome)
Step 1: 3-Methyl-2-oxobutanoic acid + Acetyl-CoA => alpha-Isopropylmalate. alpha-Isopropylmalate + CoA <=> Acetyl-CoA + 3-Methyl-2-oxobutanoic acid + H2O (R01213, EC 2.3.3.13). Catalysed by 2-isopropylmalate synthase: leuA_1 (SPACI_049360), leuA_3 (SPACI_053950).
Step 2: alpha-Isopropylmalate => (2R,3S)-3-Isopropylmalate. alpha-Isopropylmalate <=> 2-Isopropylmaleate + H2O (R03968, EC 4.2.1.33). Catalysed by 3-isopropylmalate/(R)-2-methylmalate dehydratase large subunit: leuC_1 (SPACI_025160), dmdA (SPACI_053940); 3-isopropylmalate/(R)-2-methylmalate dehydratase small subunit: dmdB_2 (SPACI_053930). Then: (2R,3S)-3-Isopropylmalate <=> 2-Isopropylmaleate + H2O (R04001, EC 4.2.1.33). Catalysed by 3-isopropylmalate/(R)-2-methylmalate dehydratase large subunit: leuC_1, dmdA; 3-isopropylmalate/(R)-2-methylmalate dehydratase small subunit: dmdB_2.
Step 3: (2R,3S)-3-Isopropylmalate => 4-Methyl-2-oxopentanoate. (2R,3S)-3-Isopropylmalate + NAD+ <=> (2S)-2-Isopropyl-3-oxosuccinate + NADH + H+ (R04426, EC 1.1.1.85). Catalysed by 3-isopropylmalate dehydrogenase: hicd_1 (SPACI_022280), hicd_2 (SPACI_022290), leuB (SPACI_053920). Then: 4-Methyl-2-oxopentanoate + CO2 <=> (2S)-2-Isopropyl-3-oxosuccinate (R01652). Non-enzymatic.

Isoleucine biosynthesis, pyruvate => 2-oxobutanoate (module M00535, partly present)
Step 1: Pyruvate => (R)-2-Methylmalate. Reaction R07399.
Step 2: (R)-2-Methylmalate => 2-Methylmaleate. (R)-2-Methylmalate <=> 2-Methylmaleate + H2O (R03896, EC 4.2.1.35). Catalysed by 3-isopropylmalate/(R)-2-methylmalate dehydratase large subunit: leuC_1, dmdA; 3-isopropylmalate/(R)-2-methylmalate dehydratase small subunit: dmdB_2.
Step 3: 2-Methylmaleate => D-erythro-3-Methylmalate. 2-Methylmaleate + H2O <=> D-erythro-3-Methylmalate (R03898, EC 4.2.1.35). Catalysed by 3-isopropylmalate/(R)-2-methylmalate dehydratase large subunit: leuC_1, dmdA; 3-isopropylmalate/(R)-2-methylmalate dehydratase small subunit: dmdB_2.
Step 4: D-erythro-3-Methylmalate => 2-Oxobutanoate. 2-Oxobutanoate + CO2 + NADH + H+ <=> D-erythro-3-Methylmalate + NAD+ (R00994, EC 1.1.1.85). Catalysed by 3-isopropylmalate dehydrogenase: hicd_1, hicd_2, leuB.

Further reactions
- (R)-2-Hydroxybutane-1,2,4-tricarboxylate => (Z)-But-1-ene-1,2,4-tricarboxylate. (R)-2-Hydroxybutane-1,2,4-tricarboxylate <=> (Z)-But-1-ene-1,2,4-tricarboxylate + H2O (R03444, EC 4.2.1.114). Catalysed by methanogen homoaconitase small subunit: dmdB_1 (SPACI_025170).
- (Z)-But-1-ene-1,2,4-tricarboxylate => Homoisocitrate. Homoisocitrate <=> (Z)-But-1-ene-1,2,4-tricarboxylate + H2O (R04371, EC 4.2.1.114). Catalysed by methanogen homoaconitase small subunit: dmdB_1.
- (R)-2-Hydroxybutane-1,2,4-tricarboxylate <=> Homoisocitrate (R09720, EC 4.2.1.114). Catalysed by methanogen homoaconitase small subunit: dmdB_1.
- (R)-(Homo)2-citrate => cis-(Homo)2-aconitate. (R)-(Homo)2-citrate <=> cis-(Homo)2-aconitate + H2O (R10392, EC 4.2.1.114). Catalysed by methanogen homoaconitase small subunit: dmdB_1.
- cis-(Homo)2-aconitate => (-)-threo-Iso(homo)2-citrate. cis-(Homo)2-aconitate + H2O <=> (-)-threo-Iso(homo)2-citrate (R10393, EC 4.2.1.114). Catalysed by methanogen homoaconitase small subunit: dmdB_1.
- (R)-(Homo)2-citrate <=> (-)-threo-Iso(homo)2-citrate (R10391, EC 4.2.1.114). Catalysed by methanogen homoaconitase small subunit: dmdB_1.
- (R)-(Homo)3-citrate => cis-(Homo)3-aconitate. (R)-(Homo)3-citrate <=> cis-(Homo)3-aconitate + H2O (R10395, EC 4.2.1.114). Catalysed by methanogen homoaconitase small subunit: dmdB_1.
- cis-(Homo)3-aconitate => (-)-threo-Iso(homo)3-citrate. cis-(Homo)3-aconitate + H2O <=> (-)-threo-Iso(homo)3-citrate (R10396, EC 4.2.1.114). Catalysed by methanogen homoaconitase small subunit: dmdB_1.
- (R)-(Homo)3-citrate <=> (-)-threo-Iso(homo)3-citrate (R10394, EC 4.2.1.114). Catalysed by methanogen homoaconitase small subunit: dmdB_1.
- Isocitrate => 2-Oxoglutarate. Isocitrate + NAD+ <=> 2-Oxoglutarate + CO2 + NADH + H+ (R00709, EC 1.1.1.41). Catalysed by isocitrate dehydrogenase (NAD+): hicd_3 (SPACI_022400).
- L-Aspartate => 4-Phospho-L-aspartate. ATP + L-Aspartate <=> ADP + 4-Phospho-L-aspartate (R00480, EC 2.7.2.4). Catalysed by aspartate kinase: lysC_1 (SPACI_026840), lysC_2 (SPACI_032630).
- 4-Phospho-L-aspartate => L-Aspartate 4-semialdehyde. L-Aspartate 4-semialdehyde + Orthophosphate + NADP+ <=> 4-Phospho-L-aspartate + NADPH + H+ (R02291, EC 1.2.1.11). Catalysed by aspartate-semialdehyde dehydrogenase: asd (SPACI_026830).
- Links 2-Oxoglutarate + L-Phenylalanine and L-Glutamate + Phenylpyruvate. L-Phenylalanine + 2-Oxoglutarate <=> Phenylpyruvate + L-Glutamate (R00694, EC 2.6.1.1). Catalysed by aspartate aminotransferase: SPACI_013570; aspartate aminotransferase: aspC (SPACI_036230).
- Links 2-Oxoglutarate + L-Tyrosine and L-Glutamate + 3-(4-Hydroxyphenyl)pyruvate. L-Tyrosine + 2-Oxoglutarate <=> 3-(4-Hydroxyphenyl)pyruvate + L-Glutamate (R00734, EC 2.6.1.1). Catalysed by aspartate aminotransferase: SPACI_013570; aspartate aminotransferase: aspC.
- 2-Oxoglutarate => Succinyl-CoA. 2 Reduced ferredoxin + Succinyl-CoA + CO2 + 2 H+ <=> 2 Oxidized ferredoxin + 2-Oxoglutarate + CoA (R01197, EC 1.2.7.11, 1.2.7.3). Catalysed by 2-oxoglutarate/2-oxoacid ferredoxin oxidoreductase subunit alpha: korA_1 (SPACI_002910), korA_2 (SPACI_006520), korA_3 (SPACI_009040), korA_4 (SPACI_011940), korA_5 (SPACI_015700), padG_1 (SPACI_018890), korA_6 (SPACI_038060); 2-oxoglutarate ferredoxin oxidoreductase subunit gamma: porC_1 (SPACI_002930), porC_2 (SPACI_009060), padE_1 (SPACI_011960), porC_3 (SPACI_015720), padE_3 (SPACI_038040).
- 2-Oxoglutarate => Succinyl-CoA. 2-Oxoglutarate + CoA + NAD+ <=> Succinyl-CoA + CO2 + NADH + H+ (R08549, EC 1.2.1.105). Catalysed by dihydrolipoyl dehydrogenase: pdhD (SPACI_040080), lpd (SPACI_053570).
- 2-Oxoadipate => Glutaryl-CoA. 2-Oxoadipate + CoA + NAD+ <=> Glutaryl-CoA + CO2 + NADH + H+ (R01933, EC 1.2.1.-). Catalysed by dihydrolipoyl dehydrogenase: pdhD, lpd.
- Pyruvate => Acetyl-CoA. Pyruvate + CoA + NAD+ <=> Acetyl-CoA + CO2 + NADH + H+ (R00209, EC 1.2.1.104). Catalysed by dihydrolipoyl dehydrogenase: pdhD, lpd; pyruvate dehydrogenase E2 component (dihydrolipoyllysine-residue acetyltransferase): pdhC (SPACI_036080).
- Pyruvate => Acetyl-CoA. 2 Reduced ferredoxin + Acetyl-CoA + CO2 + 2 H+ <=> 2 Oxidized ferredoxin + Pyruvate + CoA (R01196, EC 1.2.7.1, 1.2.7.11). Catalysed by pyruvate ferredoxin oxidoreductase alpha subunit: porA (SPACI_045000); pyruvate ferredoxin oxidoreductase beta subunit: padI_1 (SPACI_044990); pyruvate ferredoxin oxidoreductase gamma subunit: padE_4 (SPACI_045020), SPACI_045410; 2-oxoglutarate/2-oxoacid ferredoxin oxidoreductase subunit alpha: korA_1, korA_2, korA_3, korA_4, korA_5, padG_1, korA_6.
- 3-Methyl-2-oxobutanoic acid => 2-Methylpropanoyl-CoA. 3-Methyl-2-oxobutanoic acid + CoA + NAD+ <=> 2-Methylpropanoyl-CoA + CO2 + NADH + H+ (R01210, EC 1.2.1.25). Catalysed by dihydrolipoyl dehydrogenase: pdhD, lpd.
- 2-Oxobutanoate => Propanoyl-CoA. 2 Oxidized ferredoxin + 2-Oxobutanoate + CoA <=> 2 Reduced ferredoxin + Propanoyl-CoA + CO2 + 2 H+ (R01199, EC 1.2.7.1). Catalysed by pyruvate ferredoxin oxidoreductase alpha subunit: porA; pyruvate ferredoxin oxidoreductase beta subunit: padI_1; pyruvate ferredoxin oxidoreductase gamma subunit: padE_4, SPACI_045410.
- 2-Oxobutanoate <=> (S)-2-Aminobutanoate. (S)-2-Aminobutanoate + 2-Oxoglutarate <=> 2-Oxobutanoate + L-Glutamate (R10991, EC 2.6.1.42). Catalysed by branched-chain amino acid aminotransferase: ilvK_1, ilvE_1, ilvE_2, ilvK_2.
- (S)-3-Methyl-2-oxopentanoic acid => (S)-2-Methylbutanoyl-CoA. (S)-3-Methyl-2-oxopentanoic acid + CoA + NAD+ <=> (S)-2-Methylbutanoyl-CoA + CO2 + NADH + H+ (R03171, EC 1.2.1.25). Catalysed by dihydrolipoyl dehydrogenase: pdhD, lpd.
- Oxaloacetate <=> L-Aspartate. L-Aspartate + 2-Oxoglutarate <=> Oxaloacetate + L-Glutamate (R00355, EC 2.6.1.1). Catalysed by aspartate aminotransferase: SPACI_013570; aspartate aminotransferase: aspC.
- alpha-Isopropylmalate => (2R,3S)-3-Isopropylmalate. (2R,3S)-3-Isopropylmalate <=> alpha-Isopropylmalate (R10170, EC 4.2.1.33). Catalysed by 3-isopropylmalate/(R)-2-methylmalate dehydratase large subunit: leuC_1, dmdA; 3-isopropylmalate/(R)-2-methylmalate dehydratase small subunit: dmdB_2.
- (2R,3S)-3-Isopropylmalate => 4-Methyl-2-oxopentanoate. (2R,3S)-3-Isopropylmalate + NAD+ <=> 4-Methyl-2-oxopentanoate + CO2 + NADH + H+ (R10052, EC 1.1.1.85). Catalysed by 3-isopropylmalate dehydrogenase: hicd_1, hicd_2, leuB.
- 4-Methyl-2-oxopentanoate <=> L-Leucine. L-Leucine + 2-Oxoglutarate <=> 4-Methyl-2-oxopentanoate + L-Glutamate (R01090, EC 2.6.1.42). Catalysed by branched-chain amino acid aminotransferase: ilvK_1, ilvE_1, ilvE_2, ilvK_2.
- 4-Methyl-2-oxopentanoate => 3-Methylbutanoyl-CoA. 4-Methyl-2-oxopentanoate + CoA + NAD+ <=> 3-Methylbutanoyl-CoA + CO2 + NADH + H+ (R01651, EC 1.2.1.25). Catalysed by dihydrolipoyl dehydrogenase: pdhD, lpd.
- 2-(2'-Methylthio)ethylmalic acid <=> 3-(2'-Methylthio)ethylmalic acid (R08620, EC 4.2.1.170). Catalysed by 3-isopropylmalate/(R)-2-methylmalate dehydratase large subunit: leuC_1, dmdA.
- Links 2-Oxo-5-methylthiopentanoic acid and Homomethionine. 2-Oxo-5-methylthiopentanoic acid + L-Amino acid <=> Homomethionine + 2-Oxo acid (R08622, EC 2.6.1.-). Catalysed by branched-chain amino acid aminotransferase: ilvK_1, ilvE_1, ilvE_2, ilvK_2.
- 2-(3'-Methylthio)propylmalic acid <=> 3-(3'-Methylthio)propylmalic acid (R08624, EC 4.2.1.170). Catalysed by 3-isopropylmalate/(R)-2-methylmalate dehydratase large subunit: leuC_1, dmdA.
- Links 2-Oxo-6-methylthiohexanoic acid and Dihomomethionine. 2-Oxo-6-methylthiohexanoic acid + L-Amino acid <=> Dihomomethionine + 2-Oxo acid (R08626, EC 2.6.1.-). Catalysed by branched-chain amino acid aminotransferase: ilvK_1, ilvE_1, ilvE_2, ilvK_2.
- 2-(4'-Methylthio)butylmalic acid <=> 3-(4'-Methylthio)butylmalic acid (R08628, EC 4.2.1.170). Catalysed by 3-isopropylmalate/(R)-2-methylmalate dehydratase large subunit: leuC_1, dmdA.
- 2-(5'-Methylthio)pentylmalic acid <=> 3-(5'-Methylthio)pentylmalic acid (R08634, EC 4.2.1.170). Catalysed by 3-isopropylmalate/(R)-2-methylmalate dehydratase large subunit: leuC_1, dmdA.
- 2-(6'-Methylthio)hexylmalic acid <=> 3-(6'-Methylthio)hexylmalic acid (R08641, EC 4.2.1.170). Catalysed by 3-isopropylmalate/(R)-2-methylmalate dehydratase large subunit: leuC_1, dmdA.
- 2-(7'-Methylthio)heptylmalic acid <=> 3-(7'-Methylthio)heptylmalic acid (R08645, EC 4.2.1.170). Catalysed by 3-isopropylmalate/(R)-2-methylmalate dehydratase large subunit: leuC_1, dmdA.

Modules complete in this genome
- Valine/isoleucine biosynthesis, pyruvate => valine / 2-oxobutanoate => isoleucine (M00019)
- Ornithine biosynthesis, glutamate => ornithine (M00028)
- Leucine biosynthesis, 2-oxoisovalerate => 2-oxoisocaproate (M00432)
